AGORA2 Escherichia coli KTE190: Taurine and hypotaurine metabolism
Organism: Escherichia coli KTE190
3 reactions and 7 genes.

1. 3-Sulfoalanine Carboxy-Lyase, EC 4.1.1.15, 4.1.1.29
   L-cysteate(1-) + H+ => CO2 + Taurine  (cytosol)
   Genes: WP_001295380.1 or WP_000978649.1

2. L-arginine:taurine amidinotransferase
   L-arginine + Taurine <=> Ornithine + Taurocyamine  (cytosol)
   Genes: A13Q_RS08940 or A13Q_RS17100 or A13Q_RS21205 or A13Q_RS01170

3. Hypotaurine:NAD+ Oxidoreductase
   H2O + Hypotaurine + NAD+ <=> H+ + NADH + Taurine  (cytosol)
   Genes: WP_000160811.1